One subsystem of AGORA2 Escherichia coli 99 0741, a genome-scale metabolic model of Escherichia coli 99 0741, version 2.01: 3 reactions and 1 gene.

1. 3-fluorocyclohexadiene-cis,cis-1,2-diol-1-carboxylate:NAD+oxidoreductase (decarboxylating)
   3-Fluorocyclohexadiene-cis,cis-1,2-diol-1-carboxylate + NAD+ => 3-Fluorocatechol + CO2 + NADH  (cytosol)
   Genes: WP_000347664.1

2. 4-fluorocyclohexadiene-cis,cis-1,2-diol-1-carboxylate:NAD+oxidoreductase (decarboxylating)
   4-Fluorocyclohexadiene-cis,cis-1,2-diol-1-carboxylate + NAD+ <=> 4-Fluorocatechol + CO2 + NADH  (cytosol)
   Genes: WP_000347664.1

3. 5-Fluorocyclohexadiene-cis,cis-1,2-diol-1-carboxylate:NAD+oxidoreductase (decarboxylating)
   5-Fluorocyclohexadiene-cis,cis-1,2-diol-1-carboxylate + NAD+ <=> 4-Fluorocatechol + CO2 + NADH  (cytosol)
   Genes: WP_000347664.1

Subsystem: Fluorobenzoate degradation